panLactobacillus_jensenii (korem-lab/pymgpipe): Citric acid cycle
Organism: an organism or community that the file does not name
11 reactions.

- ATP + Citrate + Coenzyme A → Acetyl-CoA + ADP + Oxaloacetate + hydrogenphosphate in the cytosol. ATP-Citrate Lyase (EC 2.3.3.8, 4.1.3.6), no gene assigned.
- L-malate + Nicotinamide adenine dinucleotide ⇌ proton + Nicotinamide adenine dinucleotide - reduced + Oxaloacetate in the cytosol. Malate Dehydrogenase (EC 1.1.1.299, 1.1.1.37), no gene assigned.
- ITP(3-) + Oxaloacetate → Carbon dioxide + IDP(3-) + Phosphoenolpyruvate in the cytosol. ITP oxaloacetate carboxy lyase adding ITP phosphoenolpyruvate forming, irreversible, no gene assigned.
- Citrate → Acetate + Oxaloacetate in the cytosol. Citrate Lyase (EC 4.1.3.6), no gene assigned.
- Fumarate + Menaquinol 8 → Menaquinone 8 + Succinate in the cytosol. fumarate reductase, no gene assigned.
- Flavin adenine dinucleotide oxidized + Succinate ⇌ Flavin adenine dinucleotide reduced + Fumarate in the cytosol. succinate dehydrogenase (EC 1.3.5.1), no gene assigned.
- 2-Demethylmenaquinol 8 + Fumarate → 2-Demethylmenaquinone 8 + Succinate in the cytosol. fumarate reductase (EC 1.3.99.1), no gene assigned.
- Ubiquinone-8 + Succinate → Fumarate + Ubiquinol-8 in the cytosol. succinate dehydrogenase (irreversible), no gene assigned.
- Fumarate + Ubiquinol-8 → Ubiquinone-8 + Succinate in the cytosol. fumarate reductase, no gene assigned.
- Fumarate + Water ⇌ L-malate in the cytosol. Fumarase (EC 4.2.1.2), no gene assigned.
- L-malate + Nicotinamide adenine dinucleotide → Carbon dioxide + Nicotinamide adenine dinucleotide - reduced + Pyruvate in the cytosol. malic enzyme (NAD) (EC 1.1.1.38, 1.1.1.39), no gene assigned.